Cecum.out.p_ctg.gfa.seq.fa.len.circular.fa.009 (ParkinsonLab/ChickenGIT_modeling): glycolysis IV (plant cytosol)
Organism: an organism or community that the file does not name
37 reactions and 9 genes.

- 2-Phospho-D-glycerate <=> H2O + Phosphoenolpyruvate in the cytosol. 2-phospho-D-glycerate hydro-lyase (phosphoenolpyruvate-forming) (EC 4.2.1.11), encoded by Cecum_out_p_ctg_gfa_seq_fa_len_circular__260889_259726.
- H+ + ADP + Phosphoenolpyruvate => ATP + Pyruvate in the cytosol. ATP:pyruvate 2-O-phosphotransferase (EC 2.7.1.40), encoded by Cecum_out_p_ctg_gfa_seq_fa_len_circular__165172_163808.
- H+ + Phosphoenolpyruvate + GDP => Pyruvate + GTP in the cytosol. GTP:pyruvate 2-O-phosphotransferase (EC 2.7.1.40), encoded by Cecum_out_p_ctg_gfa_seq_fa_len_circular__165172_163808.
- H+ + Phosphoenolpyruvate + CDP => Pyruvate + CTP in the cytosol. CTP:pyruvate 2-O-phosphotransferase (EC 2.7.1.40), encoded by Cecum_out_p_ctg_gfa_seq_fa_len_circular__165172_163808.
- CTP + D-fructose-6-phosphate => H+ + CDP + D-fructose-1,6-bisphosphate in the cytosol. CTP:D-fructose-6-phosphate 1-phosphotransferase (EC 2.7.1.11), encoded by Cecum_out_p_ctg_gfa_seq_fa_len_circular__128922_127786.
- D-fructose-1,6-bisphosphate <=> Glycerone-phosphate + Glyceraldehyde3-phosphate in the cytosol. D-fructose-1,6-bisphosphate D-glyceraldehyde-3-phosphate-lyase (glycerone-phosphate-forming) (EC 4.1.2.13, 4.1.2.7), encoded by Cecum_out_p_ctg_gfa_seq_fa_len_circular__1619947_1620879.
- Glyceraldehyde3-phosphate <=> Glycerone-phosphate in the cytosol. D-glyceraldehyde-3-phosphate aldose-ketose-isomerase (EC 5.3.1.1), encoded by Cecum_out_p_ctg_gfa_seq_fa_len_circular__268520_267777.
- Sedoheptulose 1,7-bisphosphate <=> Glycerone-phosphate + D-Erythrose4-phosphate in the cytosol. Sedoheptulose 1,7-bisphosphate D-glyceraldehyde-3-phosphate-lyase (EC 4.1.2.13, 4.1.2.7), encoded by Cecum_out_p_ctg_gfa_seq_fa_len_circular__1619947_1620879.
- D-fructose-1-phosphate <=> Glycerone-phosphate + D-Glyceraldehyde in the cytosol. D-Fructose 1-phosphate D-glyceraldehyde-3-phosphate-lyase (EC 4.1.2.13, 4.1.2.7), encoded by Cecum_out_p_ctg_gfa_seq_fa_len_circular__1619947_1620879.
- 1,6-di-O-phosphonato-beta-D-fructofuranose <=> Glycerone-phosphate + Glyceraldehyde3-phosphate in the cytosol. beta-D-fructose-1,6-bisphosphate D-glyceraldehyde-3-phosphate-lyase (glycerone-phosphate-forming) (EC 4.1.2.13, 4.1.2.7), encoded by Cecum_out_p_ctg_gfa_seq_fa_len_circular__1619947_1620879.
- H2O + NADP + Glyceraldehyde3-phosphate => 2 H+ + NADPH + 3-Phosphoglycerate in the cytosol. D-glyceraldehyde 3-phosphate:NADP+ oxidoreductase (EC 1.2.1.9), encoded by Cecum_out_p_ctg_gfa_seq_fa_len_circular__186101_184662.
- ATP + 3-Phosphoglycerate <=> ADP + 1,3-Bisphospho-D-glycerate in the cytosol. ATP:3-phospho-D-glycerate 1-phosphotransferase (EC 2.7.2.3), encoded by Cecum_out_p_ctg_gfa_seq_fa_len_circular__269715_268543.
- Phosphate + NAD + Glyceraldehyde3-phosphate <=> H+ + NADH + 1,3-Bisphospho-D-glycerate in the cytosol. D-Glyceraldehyde-3-phosphate:NAD+ oxidoreductase(phosphorylating) (EC 1.2.1.12), encoded by Cecum_out_p_ctg_gfa_seq_fa_len_circular__270838_269855.
- 2-Phospho-D-glycerate <=> 3-Phosphoglycerate in the cytosol. 2-Phospho-D-glycerate 2,3-phosphomutase (EC 5.4.2.12), encoded by Cecum_out_p_ctg_gfa_seq_fa_len_circular__267721_266207.
- CTP + Sedoheptulose7-phosphate => H+ + CDP + Sedoheptulose 1,7-bisphosphate in the cytosol. CTP:Sedoheptulose 7-phosphate 1-phosphotransferase (EC 2.7.1.11), encoded by Cecum_out_p_ctg_gfa_seq_fa_len_circular__128922_127786.
- CTP + D-Tagatose 6-phosphate => H+ + CDP + D-Tagatose 1,6-biphosphate in the cytosol. CTP:D-Tagatose 6-phosphate 1-phosphotransferase (EC 2.7.1.11), encoded by Cecum_out_p_ctg_gfa_seq_fa_len_circular__128922_127786.
- CTP + 6-O-phosphonato-beta-D-fructofuranose => H+ + CDP + 1,6-di-O-phosphonato-beta-D-fructofuranose in the cytosol. CTP:D-fructose-6-phosphate 1-phosphotransferase (EC 2.7.1.11), encoded by Cecum_out_p_ctg_gfa_seq_fa_len_circular__128922_127786.
- H+ + UDP + Phosphoenolpyruvate => Pyruvate + UTP in the cytosol. UTP:pyruvate 2-O-phosphotransferase (EC 2.7.1.40), encoded by Cecum_out_p_ctg_gfa_seq_fa_len_circular__165172_163808.
- UTP + D-fructose-6-phosphate => H+ + UDP + D-fructose-1,6-bisphosphate in the cytosol. UTP:D-fructose-6-phosphate 1-phosphotransferase (EC 2.7.1.11), encoded by Cecum_out_p_ctg_gfa_seq_fa_len_circular__128922_127786.
- UTP + Sedoheptulose7-phosphate => H+ + UDP + Sedoheptulose 1,7-bisphosphate in the cytosol. UTP:Sedoheptulose 7-phosphate 1-phosphotransferase (EC 2.7.1.11), encoded by Cecum_out_p_ctg_gfa_seq_fa_len_circular__128922_127786.
- UTP + D-Tagatose 6-phosphate => H+ + UDP + D-Tagatose 1,6-biphosphate in the cytosol. UTP:D-Tagatose 6-phosphate 1-phosphotransferase (EC 2.7.1.11), encoded by Cecum_out_p_ctg_gfa_seq_fa_len_circular__128922_127786.
- UTP + 6-O-phosphonato-beta-D-fructofuranose => H+ + UDP + 1,6-di-O-phosphonato-beta-D-fructofuranose in the cytosol. UTP:D-fructose-6-phosphate 1-phosphotransferase (EC 2.7.1.11), encoded by Cecum_out_p_ctg_gfa_seq_fa_len_circular__128922_127786.
- H+ + Phosphoenolpyruvate + IDP => Pyruvate + ITP in the cytosol. ITP:pyruvate 2-O-phosphotransferase (EC 2.7.1.40), encoded by Cecum_out_p_ctg_gfa_seq_fa_len_circular__165172_163808.
- ITP + D-fructose-6-phosphate => H+ + IDP + D-fructose-1,6-bisphosphate in the cytosol. ITP:D-fructose-6-phosphate 1-phosphotransferase (EC 2.7.1.11), encoded by Cecum_out_p_ctg_gfa_seq_fa_len_circular__128922_127786.
- ITP + Sedoheptulose7-phosphate => H+ + IDP + Sedoheptulose 1,7-bisphosphate in the cytosol. ITP:Sedoheptulose 7-phosphate 1-phosphotransferase (EC 2.7.1.11), encoded by Cecum_out_p_ctg_gfa_seq_fa_len_circular__128922_127786.
- ITP + D-Tagatose 6-phosphate => H+ + IDP + D-Tagatose 1,6-biphosphate in the cytosol. ITP:D-Tagatose 6-phosphate 1-phosphotransferase (EC 2.7.1.11), encoded by Cecum_out_p_ctg_gfa_seq_fa_len_circular__128922_127786.
- ITP + 6-O-phosphonato-beta-D-fructofuranose => H+ + IDP + 1,6-di-O-phosphonato-beta-D-fructofuranose in the cytosol. ITP:D-fructose-6-phosphate 1-phosphotransferase (EC 2.7.1.11), encoded by Cecum_out_p_ctg_gfa_seq_fa_len_circular__128922_127786.
- H+ + Phosphoenolpyruvate + dADP => Pyruvate + dATP in the cytosol. dATP:pyruvate 2-O-phosphotransferase (EC 2.7.1.40), encoded by Cecum_out_p_ctg_gfa_seq_fa_len_circular__165172_163808.
- H+ + Phosphoenolpyruvate + dGDP => Pyruvate + dGTP in the cytosol. dGTP:pyruvate 2-O-phosphotransferase (EC 2.7.1.40), encoded by Cecum_out_p_ctg_gfa_seq_fa_len_circular__165172_163808.
- H+ + Phosphoenolpyruvate + NDP => Pyruvate + NTP in the cytosol. NTP:pyruvate O2-phosphotransferase (EC 2.7.1.40), encoded by Cecum_out_p_ctg_gfa_seq_fa_len_circular__165172_163808.
- ATP + D-fructose-6-phosphate => H+ + ADP + D-fructose-1,6-bisphosphate in the cytosol. ATP:D-fructose-6-phosphate 1-phosphotransferase (EC 2.7.1.11), encoded by Cecum_out_p_ctg_gfa_seq_fa_len_circular__128922_127786.
- PPi + D-fructose-6-phosphate => Phosphate + H+ + D-fructose-1,6-bisphosphate in the cytosol. diphosphate:D-fructose-6-phosphate 1-phosphotransferase (EC 2.7.1.90), encoded by Cecum_out_p_ctg_gfa_seq_fa_len_circular__128922_127786.
- ATP + Sedoheptulose7-phosphate => H+ + ADP + Sedoheptulose 1,7-bisphosphate in the cytosol. ATP:Sedoheptulose 7-phosphate 1-phosphotransferase (EC 2.7.1.11), encoded by Cecum_out_p_ctg_gfa_seq_fa_len_circular__128922_127786.
- ATP + D-Tagatose 6-phosphate => H+ + ADP + D-Tagatose 1,6-biphosphate in the cytosol. ATP:D-tagatose-6-phosphate 1-phosphotransferase (EC 2.7.1.11), encoded by Cecum_out_p_ctg_gfa_seq_fa_len_circular__128922_127786.
- 3-Phospho-D-erythronate <=> H2O + Phosphoenol-4-deoxy-3-tetrulosonate in the cytosol. 3-Phospho-D-erythronate hydro-lyase (EC 4.2.1.11), encoded by Cecum_out_p_ctg_gfa_seq_fa_len_circular__260889_259726.
- PPi + 6-O-phosphonato-beta-D-fructofuranose => Phosphate + H+ + 1,6-di-O-phosphonato-beta-D-fructofuranose in the cytosol. diphosphate:beta-D-fructose-6-phosphate 1-phosphotransferase (EC 2.7.1.90), encoded by Cecum_out_p_ctg_gfa_seq_fa_len_circular__128922_127786.
- ATP + 6-O-phosphonato-beta-D-fructofuranose => H+ + ADP + 1,6-di-O-phosphonato-beta-D-fructofuranose in the cytosol. ATP:D-fructose-6-phosphate 1-phosphotransferase (EC 2.7.1.11), encoded by Cecum_out_p_ctg_gfa_seq_fa_len_circular__128922_127786.

Genes: Cecum_out_p_ctg_gfa_seq_fa_len_circular__165172_163808, Cecum_out_p_ctg_gfa_seq_fa_len_circular__260889_259726, Cecum_out_p_ctg_gfa_seq_fa_len_circular__128922_127786, Cecum_out_p_ctg_gfa_seq_fa_len_circular__268520_267777, Cecum_out_p_ctg_gfa_seq_fa_len_circular__186101_184662, Cecum_out_p_ctg_gfa_seq_fa_len_circular__270838_269855, Cecum_out_p_ctg_gfa_seq_fa_len_circular__1619947_1620879, Cecum_out_p_ctg_gfa_seq_fa_len_circular__269715_268543, Cecum_out_p_ctg_gfa_seq_fa_len_circular__267721_266207